One subsystem of AA2 (Toepfer-Lab/C7-maize-syncom), a genome-scale metabolic model of an organism or community that the file does not name: 33 reactions and 53 genes.
The model file names no subsystems; reactions are grouped by the subsystem or pathway that their identifiers have in BiGG, VMH, KEGG or MetaCyc, so a group may be only a fragment of its pathway.

- ADP [cytosol] + 4 H+ [periplasm] + Phosphate [cytosol] <-> ATP [cytosol] + H2O [cytosol] + 3 H+ [cytosol]. ATP synthase (four protons for one ATP) (periplasm) (EC 3.6.3.14), encoded by WP_007876815.1 or (WP_007876815.1 and WP_105519054.1).
- ATP [cytosol] + Calcium [extracellular space] + H2O [cytosol] -> ADP [cytosol] + Calcium [cytosol] + H+ [cytosol] + Phosphate [cytosol]. Calcium transport via ABC system (EC 3.6.3.8), no gene assigned.
- 2 H+ [cytosol] + 0.5 O2 [cytosol] + Ubiquinol-8 [cytosol] -> H2O [cytosol] + 2 H+ [extracellular space] + Ubiquinone-8 [cytosol]. Cytochrome oxidase bd (ubiquinol-8: 2 protons), encoded by (WP_079211310.1 and WP_079213350.1) or (WP_007879171.1 and WP_079211310.1 and WP_079213350.1 and WP_079213823.1).
- 2 H+ [cytosol] + 0.5 O2 [cytosol] + Ubiquinol-8 [cytosol] -> H2O [cytosol] + 2 H+ [periplasm] + Ubiquinone-8 [cytosol]. Cytochrome oxidase bd (ubiquinol-8: 2 protons) (periplasm), encoded by WP_079213823.1 or (WP_007879171.1 and WP_079213823.1).
- 4 H+ [cytosol] + 0.5 O2 [cytosol] + Ubiquinol-8 [cytosol] -> H2O [cytosol] + 4 H+ [periplasm] + Ubiquinone-8 [cytosol]. Cytochrome oxidase bo3 (ubiquinol-8: 4 protons) (periplasm), encoded by (WP_079211354.1 and WP_079211355.1) or (WP_079211146.1 and WP_079211353.1 and WP_079211354.1) or (WP_007873008.1 and WP_079211147.1 and WP_079211354.1 and WP_079211355.1) or (WP_007873008.1 and WP_079211353.1 and WP_079211354.1 and WP_079211355.1).
- 2 H+ [cytosol] + 0.5 O2 [cytosol] + 2 Ferrocytochrome c C42H53FeN8O6S2 [cytosol] -> H2O [cytosol] + 2 H+ [periplasm] + 2 Ferricytochrome c C42H52FeN8O6S2 [cytosol]. Cytochrome c oxidase aa3  2 protons1 electron    periplasm, encoded by WP_007874019.1 and WP_079211592.1.
- H+ [cytosol] + 0.5 O2 [cytosol] + 2 Ferrocytochrome c C42H53FeN8O6S2 [cytosol] -> H2O [cytosol] + H+ [periplasm] + 2 Ferricytochrome c C42H52FeN8O6S2 [cytosol]. Cytochrome c oxidase bb3  05 protons1 electron    periplasm, encoded by WP_007873603.1 and WP_007873605.1 and WP_079211525.1.
- Glycerol 3-phosphate + Ubiquinone-8 -> Dihydroxyacetone phosphate + Ubiquinol-8 in the cytosol. Glycerol-3-phosphate dehydrogenase (ubiquinone-8), encoded by WP_079213119.1.
- D-Glucose [periplasm] + H2O [periplasm] + Ubiquinone-8 [cytosol] -> D-Gluconate [periplasm] + H+ [periplasm] + Ubiquinol-8 [cytosol]. Glucose dehydrogenase (ubiquinone-8 as acceptor) (periplasm), encoded by WP_064321059.1 or WP_079211443.1.
- D-Lactate + Ubiquinone-8 -> Pyruvate + Ubiquinol-8 in the cytosol. D-lactate dehydrogenase, encoded by WP_079213487.1 and WP_079213488.1 and WP_079213930.1.
- H2O + Pyruvate + Ubiquinone-8 -> Acetate + CO2 + Ubiquinol-8 in the cytosol. Pyruvate oxidase, encoded by WP_079212473.1.
- L-Lactate + Ubiquinone-8 -> Pyruvate + Ubiquinol-8 in the cytosol. L-Lactate dehydrogenase (ubiquinone) (EC 1.1.2.3), encoded by WP_007876196.1 or WP_079210940.1.
- 4 H+ [cytosol] + NADH [cytosol] + Ubiquinone-8 [cytosol] -> 3 H+ [periplasm] + NAD+ [cytosol] + Ubiquinol-8 [cytosol]. NADH dehydrogenase (ubiquinone-8 & 3 protons) (periplasm) (EC 1.6.5.3), encoded by WP_079211764.1.
- 2-Demethylmenaquinone 8 [cytosol] + 4 H+ [cytosol] + NADH [cytosol] -> 2-Demethylmenaquinol 8 [cytosol] + 3 H+ [periplasm] + NAD+ [cytosol]. NADH dehydrogenase (demethylmenaquinone-8 & 3 protons) (periplasm) (EC 1.6.5.3), encoded by WP_079211764.1.
- H+ + NADH + Ubiquinone-8 -> NAD+ + Ubiquinol-8 in the cytosol. NADH dehydrogenase (ubiquinone-8 ), encoded by WP_007872711.1 or WP_007874555.1 or WP_079213814.1.
- 2-Demethylmenaquinone 8 + H+ + NADH -> 2-Demethylmenaquinol 8 + NAD+ in the cytosol. NADH dehydrogenase (demethylmenaquinone-8 & 0 protons), encoded by WP_007872711.1.
- H+ + NADPH + Ubiquinone-8 -> NADP+ + Ubiquinol-8 in the cytosol. NADPH Quinone Reductase (Ubiquinone-8), encoded by WP_079212990.1.
- NAD+ + NADPH -> NADH + NADP+ in the cytosol. NAD transhydrogenase (EC 1.6.1.1, 1.6.1.2, 1.6.1.3), encoded by WP_079212207.1 or (WP_064320963.1 and WP_079212208.1).
- 2 H+ [cytosol] + Nitrate [cytosol] + Ubiquinol-8 [cytosol] -> H2O [cytosol] + 2 H+ [periplasm] + Nitrite [cytosol] + Ubiquinone-8 [cytosol]. Nitrate reductase (Ubiquinol-8) (periplasm), encoded by (WP_007877588.1 and WP_079213355.1) or (WP_007877588.1 and WP_007877589.1 and WP_079213355.1 and WP_079213356.1).
- ATP + Phosphate -> ADP + Diphosphate in the cytosol. Polyphosphate kinase, encoded by WP_007873498.1 or WP_152027316.1.
- ATP + Diphosphate -> ADP + Inorganic triphosphate in the cytosol. Polyphosphate kinase, encoded by WP_007873498.1 or WP_152027316.1.
- FADH2 + Ubiquinone-8 -> FAD + Ubiquinol-8 in the cytosol. Succinate dehyrdogenase, encoded by WP_064320361.1 and WP_079212380.1 and WP_079212382.1.
- Ubiquinone-8 + Succinate -> Fumarate + Ubiquinol-8 in the cytosol. Succinate dehydrogenase (irreversible), encoded by WP_079212418.1.
- 2 H+ [periplasm] + NADH [cytosol] + NADP+ [cytosol] -> 2 H+ [cytosol] + NAD+ [cytosol] + NADPH [cytosol]. NAD(P) transhydrogenase (periplasm) (EC 1.6.1.1), encoded by WP_079212207.1 or (WP_064320963.1 and WP_079212208.1).
- H+ + NADPH + Oxidized thioredoxin -> NADP+ + Reduced thioredoxin in the cytosol. Thioredoxin reductase (NADPH) (EC 1.6.4.5, 1.8.1.9), encoded by WP_007875945.1 or WP_079211383.1 or WP_079213412.1 or WP_079213839.1 or WP_247645075.1 or (WP_007872546.1 and WP_007875945.1).
- 2 H+ [cytosol] + Menaquinol 8 [cytosol] + 0.5 O2 [cytosol] -> H2O [cytosol] + 2 H+ [periplasm] + Menaquinone 8 [cytosol]. Cytochrome oxidase bd (menaquinol-8: 2 protons) (periplasm), encoded by WP_079213823.1 or (WP_007879171.1 and WP_079213823.1) or (WP_079213821.1 and WP_079213822.1).
- Glycerol 3-phosphate + Menaquinone 8 -> Dihydroxyacetone phosphate + Menaquinol 8 in the cytosol. Glycerol-3-phosphate dehydrogenase (menaquinone-8), encoded by WP_079213119.1.
- 2 H+ [cytosol] + Menaquinol 8 [cytosol] + Nitrate [cytosol] -> H2O [cytosol] + 2 H+ [periplasm] + Menaquinone 8 [cytosol] + Nitrite [cytosol]. Nitrate reductase (Menaquinol-8) (periplasm), encoded by (WP_007877588.1 and WP_079213355.1) or (WP_007877588.1 and WP_007877589.1 and WP_079213355.1 and WP_079213356.1).
- L-Lactate + Menaquinone 8 -> Menaquinol 8 + Pyruvate in the cytosol. L-Lactate dehydrogenase (menaquinone) (EC 1.1.2.3), encoded by WP_007876196.1 or WP_079210940.1.
- Menaquinol 8 + 2 O2 -> 2 H+ + Menaquinone 8 + 2 Superoxide anion in the cytosol. Quinol monooxygenase (menaquinol 8), no gene assigned.
- H+ + Menaquinone 8 + NADH -> Menaquinol 8 + NAD+ in the cytosol. NADH dehydrogenase (menaquinone-8 & 0 protons), encoded by WP_007872711.1 or WP_079210530.1.
- 4 H+ [cytosol] + Menaquinone 8 [cytosol] + NADH [cytosol] -> 3 H+ [periplasm] + Menaquinol 8 [cytosol] + NAD+ [cytosol]. NADH dehydrogenase (menaquinone-8 & 3 protons) (periplasm) (EC 1.6.5.3), encoded by WP_079211764.1.
- H+ + Menaquinone 8 + NADPH -> Menaquinol 8 + NADP+ in the cytosol. NADPH Quinone Reductase (Menaquinone-8), encoded by WP_079210530.1.

Genes: WP_007876815.1, WP_105519054.1, WP_079211310.1, WP_079213350.1, WP_007879171.1, WP_079213823.1, WP_079213821.1, WP_079213822.1, WP_079211354.1, WP_079211355.1, WP_079211146.1, WP_079211353.1, WP_007873008.1, WP_079211147.1, WP_007874019.1, WP_079211592.1, WP_007873603.1, WP_007873605.1, WP_079211525.1, WP_079213119.1, WP_064321059.1, WP_079211443.1, WP_079213487.1, WP_079213488.1, WP_079213930.1, WP_007876196.1, WP_079210940.1, WP_007872711.1, WP_079210530.1, WP_079211764.1, WP_007874555.1, WP_079213814.1, WP_079212990.1, WP_079212207.1, WP_064320963.1, WP_079212208.1, WP_007877588.1, WP_079213355.1, WP_007877589.1, WP_079213356.1, WP_079212473.1, WP_007873498.1, WP_152027316.1, WP_064320361.1, WP_079212380.1, WP_079212382.1, WP_079212418.1, WP_007875945.1, WP_079211383.1, WP_079213412.1, WP_079213839.1, WP_247645075.1, WP_007872546.1

Subsystem: Oxidative Phosphorylation